Cardiolipin Biosynthesis CL(a-15:0/17:0/21:0/24:0) (SMP0665004)

Organism: Rattus norvegicus
Category: Metabolite Pathway / Metabolic
Propagated by homology from SMP0224492

Description
Cardiolipin (CL) is an important component of the inner mitochondrial membrane where it constitutes about 20% of the total lipid composition. It is essential for the optimal function of numerous enzymes that are involved in mitochondrial energy metabolism (Wikipedia). Cardiolipin biosynthesis occurs mainly in the mitochondria, but there also exists an alternative synthesis route for CDP-diacylglycerol that takes place in the endoplasmic reticulum. This second route may supplement this pathway. All membrane-localized enzymes are coloured dark green in the image. First, dihydroxyacetone phosphate (or glycerone phosphate) from glycolysis is used by the cytosolic enzyme glycerol-3-phosphate dehydrogenase [NAD(+)] to synthesize sn-glycerol 3-phosphate. Second, the mitochondrial outer membrane enzyme glycerol-3-phosphate acyltransferase esterifies an acyl-group to the sn-1 position of sn-glycerol 3-phosphate to form 1-acyl-sn-glycerol 3-phosphate (lysophosphatidic acid or LPA). Third, the enzyme 1-acyl-sn-glycerol-3-phosphate acyltransferase converts LPA into phosphatidic acid (PA or 1,2-diacyl-sn-glycerol 3-phosphate) by esterifying an acyl-group to the sn-2 position of the glycerol backbone. PA is then transferred to the inner mitochondrial membrane to continue cardiolipin synthesis. Fourth, magnesium-dependent phosphatidate cytidylyltransferase catalyzes the conversion of PA into CDP-diacylglycerol. Fifth, CDP-diacylglycerol--glycerol-3-phosphate 3-phosphatidyltransferase synthesizes phosphatidylglycerophosphate (PGP). Sixth, phosphatidylglycerophosphatase and protein-tyrosine phosphatase dephosphorylates PGP to form phosphatidylglycerol (PG). Last, cardiolipin synthase catalyzes the synthesis of cardiolipin by transferring a phosphatidyl group from a second CDP-diacylglycerol to PG. It requires a divalent metal cation cofactor.

References
PMID 15057822, PMID 22673903, PMID 15489334, PMID 15632090